Organism: Bos taurus
Category: Metabolic

## Steps
1. NADH + Dihydroxyacetone phosphate + Hydrogen Ion => NAD + Glycerol 3-phosphate; enzyme: Glycerol-3-phosphate dehydrogenase [NAD(+)], cytoplasmic (GPD1)
2. Decanoyl-CoA + Glycerol 3-phosphate => Coenzyme A + LPA(10:0/0:0); enzyme: Dihydroxyacetone phosphate acyltransferase (GNPAT)
3. Transport: LPA(10:0/0:0) [Mitochondrial Outer Membrane] => LPA(10:0/0:0) [Endoplasmic Reticulum Membrane]
4. LPA(10:0/0:0) + Octanoyl-CoA => Coenzyme A + PA(10:0/8:0); enzyme: 1-acyl-sn-glycerol-3-phosphate acyltransferase alpha (AGPAT1)
5. Water + PA(10:0/8:0) => DG(10:0/8:0/0:0) + Phosphate; enzyme: Lipin 1 (LPIN1)
6. Anteisopentacosanoyl-CoA + DG(10:0/8:0/0:0) => Coenzyme A + TG(10:0/8:0/a-25:0); enzyme: Diacylglycerol O-acyltransferase 1 (DGAT1)

## Linked pathways
Glycolysis via Dihydroxyacetone phosphate

## Proteins
Glycerol-3-phosphate dehydrogenase [NAD(+)], cytoplasmic (GPD1, Q5EA88); Dihydroxyacetone phosphate acyltransferase (GNPAT, A4IF87); Lipin 1 (LPIN1, E1BPE8); Diacylglycerol O-acyltransferase 1 (DGAT1, Q8MK44); 1-acyl-sn-glycerol-3-phosphate acyltransferase alpha (AGPAT1, Q95JH2)

## Metabolites
Anteisopentacosanoyl-CoA; Coenzyme A; DG(10:0/8:0/0:0); Decanoyl-CoA; Dihydroxyacetone phosphate; Glycerol 3-phosphate; Hydrogen Ion; LPA(10:0/0:0); NAD; NADH; Octanoyl-CoA; PA(10:0/8:0); Phosphate; TG(10:0/8:0/a-25:0); Water

## Summary
A triglyceride (TG, triacylglycerol, TAG, or triacylglyceride) is an ester derived from glycerol and three fatty acids. Triglycerides are the main constituents of body fat in humans and other animals, as well as vegetable fat. They are also present in the blood to enable the bidirectional transference of adipose fat and blood glucose from the liver, and are a major component of human skin oils (Wikipedia). De novo biosynthesis of triglycerides is also known as the phosphatidic acid pathway, and it is mainly associated with the liver and adipose tissue. All membrane-localized enzymes are coloured dark green in the image. First, dihydroxyacetone phosphate (or glycerone phosphate) from glycolysis is used by the cytosolic enzyme glycerol-3-phosphate dehydrogenase [NAD(+)] to synthesize sn-glycerol 3-phosphate. Second, the mitochondrial outer membrane enzyme glycerol-3-phosphate acyltransferase esterifies an acyl-group to the sn-1 position of sn-glycerol 3-phosphate to form 1-acyl-sn-glycerol 3-phosphate (lysophosphatidic acid or LPA). The next three steps are localized to the endoplasmic reticulum membrane. The enzyme 1-acyl-sn-glycerol-3-phosphate acyltransferase converts LPA into phosphatidic acid (1,2-diacyl-sn-glycerol 3-phosphate) by esterifying an acyl-group to the sn-2 position of the glycerol backbone. Next, magnesium-dependent phosphatidate phosphatase catalyzes the conversion of phosphatidic acid into diacylglycerol. Last, the enzyme diacylglycerol O-acyltransferase synthesizes triacylglycerol from diacylglycerol and a fatty acyl-CoA.

Pathway: De Novo Triacylglycerol Biosynthesis TG(10:0/8:0/a-25:0) (SMP0108749, PW109791)